Pentose and glucuronate interconversions - Thermosipho sp. 1063
KEGG pathway thp00040
Organism: Thermosipho sp. 1063 (Prokaryotes > Bacteria > Thermotogota > Thermosipho)
The steps and any description are KEGG's general ones. This genome's genes are matched to them by orthology.
Class: Metabolism > Carbohydrate metabolism

## Reactions
- D-Ribulose 5-phosphate <=> D-Xylulose 5-phosphate (R01529, EC 5.1.3.1). Catalysed by ribulose-phosphate 3-epimerase: BG95_08150.
- D-Ribulose 1-phosphate <=> Glycerone phosphate + Glycolaldehyde (R12696, EC 4.1.2.17). Catalysed by L-fuculose-phosphate aldolase: BG95_00850.
- D-Ribitol 5-phosphate <=> CDP-ribitol. CTP + D-Ribitol 5-phosphate <=> Diphosphate + CDP-ribitol (R02921, EC 2.7.7.40). Catalysed by D-ribitol-5-phosphate cytidylyltransferase: BG95_01165.
